1563.0 (lanl/friendlyNets): Fructose and mannose metabolism
Organism: Desulfosporosinus orientis
3 reactions and 3 genes.
The model file names no subsystems; reactions are grouped by the subsystem or pathway that their identifiers have in BiGG, VMH, KEGG or MetaCyc, so a group may be only a fragment of its pathway.

1. ATP:D-mannose 6-phosphotransferase (rxn00975_c0), EC 2.7.1.1, 2.7.1.7
   D-Mannose + ATP -> D-mannose-6-phosphate + ADP + H+  (cytosol)
   Genes: AET69936.1

2. D-Fructose 1-phosphate D-glyceraldehyde-3-phosphate-lyase (rxn01870_c0), EC 4.1.2.13
   D-fructose-1-phosphate <-> D-Glyceraldehyde + Glycerone-phosphate  (cytosol)
   Genes: AET70917.1

3. D-Glucitol:NAD+ 2-oxidoreductase (rxn00634_c0), EC 1.1.1.124, 1.1.1.138, 1.1.1.14
   Sorbitol + NAD <-> D-Fructose + NADH + H+  (cytosol)
   Genes: AET68417.1

Genes: AET69936.1, AET70917.1, AET68417.1